One subsystem of iCTH669 (maranasgroup/ctRBA), a genome-scale metabolic model of an organism or community that the file does not name: 3 reactions and 3 genes.
The model file names no subsystems; reactions are grouped by the subsystem or pathway that their identifiers have in BiGG, VMH, KEGG or MetaCyc, so a group may be only a fragment of its pathway.

1. 5-fluorouracil phosphoribosyltransferase, EC 2.7.1.48
   5 Fluorouridine c + ATP_c => 5 Fluorouridine monophosphate c + ADP_c + H plus c  (cytosol)
   Genes: GenBank_TGS_domain__containing_protein_Clo1313_1891

2. 6-thioinosine 5'-monophosphate:NAD oxidoreductase, EC 1.1.1.205
   6 Thioinosine 5 monophosphate c + H2O_c + NAD_c => 6 Thioxanthine 5 monophosphate c + H plus c + NADH_c  (cytosol)
   Genes: GenBank_IMP_dehydrogenase_Clo1313_1542

3. 6-thioxanthine 5'-monophosphate:L-glutamine amido-ligase, EC 6.3.5.2
   6 Thioxanthine 5 monophosphate c + ATP_c + L Glutamine c + H2O_c => 6 Thioguanosine monophosphate c + AMP_c + L Glutamate c + 2 H plus c + PPi_c  (cytosol)
   Genes: GenBank_GMP_synthase,_large_subunit_Clo1313_1846

Subsystem: Drug metabolism - other enzymes